Cardiolipin Biosynthesis CL(15:0/i-17:0/i-18:0/i-20:0) (SMP0301302)

Organism: Mus musculus
Category: Metabolite Pathway / Metabolic

Reactions among these elements:
1. Dihydroxyacetone phosphate + NADH => Glycerol 3-phosphate + NAD; enzyme: Glycerol-3-phosphate dehydrogenase [NAD(+)], cytoplasmic (Gpd1)
2. CDP-DG(15:0/15:0) + Glycerol 3-phosphate => PGP(15:0/15:0) + Cytidine monophosphate; enzyme: CDP-diacylglycerol--glycerol-3-phosphate 3-phosphatidyltransferase, mitochondrial

Proteins:
Glycerol-3-phosphate dehydrogenase [NAD(+)], cytoplasmic (Gpd1, P13707); Glycerol-3-phosphate dehydrogenase [NAD(+)], cytoplasmic (Gpd1, Q5DTS5); 1-Acyl-sn-glycerol-3-phosphate acyltransferase epsilon (Agpat5, Q9D1E8); 1-acyl-sn-glycerol-3-phosphate acyltransferase epsilon (Agpat5, Q8CGN6); Phosphatidate cytidylyltransferase 2 (Cds2, Q99L43); Phosphatidate cytidylyltransferase 2 (Cds2, Q6NSU1); CDP-diacylglycerol--glycerol-3-phosphate 3-phosphatidyltransferase, mitochondrial (Pgs1, Q8BHF7); CDP-diacylglycerol--glycerol-3-phosphate 3-phosphatidyltransferase, mitochondrial (Pgs1, Q8R4R7); Phosphatidylglycerophosphatase and protein-tyrosine phosphatase 1 (Ptpmt1, Q66GT5); Phosphatidylglycerophosphatase and protein-tyrosine phosphatase 1 (Ptpmt1, Q9D622); Glycerol-3-phosphate acyltransferase; Cardiolipin synthase

Genes in the diagram:
Gpam, Crls1

Metabolites:
CDP-DG(15:0/15:0); Coenzyme A; Cytidine monophosphate; Cytidine triphosphate; Dihydroxyacetone phosphate; Glycerol 3-phosphate; Hydrogen Ion; LysoPA(15:0/0:0); NAD; NADH; Oleoyl-CoA; PA(15:0/15:0); PG(16:0/16:0); PGP(15:0/15:0); Phosphate; Pyrophosphate; Tetradecanoyl-CoA ; Water

Description:
Cardiolipin (CL) is an important component of the inner mitochondrial membrane where it constitutes about 20% of the total lipid composition. It is essential for the optimal function of numerous enzymes that are involved in mitochondrial energy metabolism (Wikipedia). Cardiolipin biosynthesis occurs mainly in the mitochondria, but there also exists an alternative synthesis route for CDP-diacylglycerol that takes place in the endoplasmic reticulum. This second route may supplement this pathway. All membrane-localized enzymes are coloured dark green in the image. First, dihydroxyacetone phosphate (or glycerone phosphate) from glycolysis is used by the cytosolic enzyme glycerol-3-phosphate dehydrogenase [NAD(+)] to synthesize sn-glycerol 3-phosphate. Second, the mitochondrial outer membrane enzyme glycerol-3-phosphate acyltransferase esterifies an acyl-group to the sn-1 position of sn-glycerol 3-phosphate to form 1-acyl-sn-glycerol 3-phosphate (lysophosphatidic acid or LPA). Third, the enzyme 1-acyl-sn-glycerol-3-phosphate acyltransferase converts LPA into phosphatidic acid (PA or 1,2-diacyl-sn-glycerol 3-phosphate) by esterifying an acyl-group to the sn-2 position of the glycerol backbone. PA is then transferred to the inner mitochondrial membrane to continue cardiolipin synthesis. Fourth, magnesium-dependent phosphatidate cytidylyltransferase catalyzes the conversion of PA into CDP-diacylglycerol. Fifth, CDP-diacylglycerol--glycerol-3-phosphate 3-phosphatidyltransferase synthesizes phosphatidylglycerophosphate (PGP). Sixth, phosphatidylglycerophosphatase and protein-tyrosine phosphatase dephosphorylates PGP to form phosphatidylglycerol (PG). Last, cardiolipin synthase catalyzes the synthesis of cardiolipin by transferring a phosphatidyl group from a second CDP-diacylglycerol to PG. It requires a divalent metal cation cofactor.

References:
PMID 3027100, PMID 3755721, PMID 3015943, PMID 1721057, PMID 16682971, PMID 16141072